Thiamine metabolism in Bordetella pertussis (strain Tohama I / ATCC BAA-589 / NCTC 13251)
Subsystem of Path2Models BMID000000141428, a genome-scale metabolic model of Bordetella pertussis (strain Tohama I / ATCC BAA-589 / NCTC 13251). It holds 9 reactions and 12 genes.
The model assigns no subsystems; reactions are grouped by the KEGG pathway of their KEGG reaction, so a group may be only a fragment of its pathway. Arrows are two-way because the pipeline did not curate directions.

1. L-cysteine:[ThiI] sulfurtransferase, EC 2.8.1.7
   L-cysteine zwitterion + [Enzyme]-cysteine ⇌ L-alanine zwitterion + [Enzyme]-S-sulfanylcysteine  (intracellular)
   Genes: BP1799
   KEGG R07460

2. ATP:4-amino-2-methyl-5-phosphomethylpyrimidine phosphotransferase, EC 2.7.4.7
   2-Methyl-4-amino-5-hydroxymethylpyrimidine diphosphate + ADP ⇌ ATP + 4-amino-2-methyl-5-phosphonatomethylpyrimidine(2-)  (intracellular)
   Genes: BP0317 or BP3598 or MetaCyc_BP3598_MONOMER or MetaCyc_BP0317_MONOMER
   KEGG R04509

3. ATP:4-amino-5-hydroxymethyl-2-methylpyrimidine 5-phosphotransferase, EC 2.7.1.49
   H(+) + ADP + 4-amino-2-methyl-5-phosphonatomethylpyrimidine(2-) ⇌ ATP + 4-amino-5-hydroxymethyl-2-methylpyrimidine  (intracellular)
   Genes: BP0317 or BP3598 or MetaCyc_BP3598_MONOMER
   KEGG R03471

4. R03472
   4-amino-5-hydroxymethyl-2-methylpyrimidine ⇌ 5-amino-1-(5-phosphonato-D-ribosyl)imidazol-3-ium  (intracellular)
   Genes: BP0206
   KEGG R03472

5. 2-methyl-4-amino-5-hydroxymethylpyrimidine-diphosphate:4-methyl-5-(2-phosphoethyl)-thiazole 2-methyl-4-aminopyridine-5-methenyltransferase, EC 2.5.1.3
   H(+) + 2-Methyl-4-amino-5-hydroxymethylpyrimidine diphosphate + 4-methyl-5-(2-phosphonatooxyethyl)thiazole(2-) ⇌ diphosphate(3-) + thiamine(1+) monophosphate(2-)  (intracellular)
   Genes: BP0316 or MetaCyc_BP0316_MONOMER
   KEGG R03223

6. ATP:thiamin-phosphate phosphotransferase, EC 2.7.4.16
   ATP + thiamine(1+) monophosphate(2-) ⇌ ADP + Thiamine diphosphate  (intracellular)
   Genes: BP3487 or MetaCyc_BP3487_MONOMER
   KEGG R00617

7. Thiamin diphosphate phosphohydrolase, EC 3.6.1.15
   H2O + Thiamine diphosphate ⇌ H(+) + thiamine(1+) monophosphate(2-) + phosphate  (intracellular)
   Genes: BP3487
   KEGG R00615

8. 1-Deoxy-D-xylulose-5-phosphate pyruvate-lyase (carboxylating), EC 2.2.1.7
   H(+) + pyruvate + D-glyceraldehyde 3-phosphate ⇌ CO(2) + 1-deoxy-D-xylulose 5-phosphate(2-)  (intracellular)
   Genes: BP2798 or MetaCyc_BP2798_MONOMER
   KEGG R05636

9. ATP:4-methyl-5-(2-hydroxyethyl)-thiazole 2-phosphotransferase, EC 2.7.1.50
   H(+) + ADP + 4-methyl-5-(2-phosphonatooxyethyl)thiazole(2-) ⇌ ATP + 5-(2-hydroxyethyl)-4-methylthiazole  (intracellular)
   KEGG R04448